# Biosynthesis of secondary metabolites - Aggregatibacter actinomycetemcomitans ANH9381 (part 1 of 2)
KEGG pathway aao01110
Organism: Aggregatibacter actinomycetemcomitans ANH9381 (Prokaryotes > Bacteria > other Gammaproteobacteria > Aggregatibacter)
Genes are placed on KEGG's reference pathway by orthology. The organism may not use every step.
Only part of this genome's gene assignments is listed here.
Class: Pathway map

[Riboflavin biosynthesis, plants and bacteria, GTP => riboflavin/FMN/FAD (module M00125, complete in this genome)]
1) GTP <=> 2,5-Diamino-6-(5-phospho-D-ribosylamino)pyrimidin-4(3H)-one. GTP + 4 H2O <=> Formate + 2,5-Diamino-6-(5-phospho-D-ribosylamino)pyrimidin-4(3H)-one + 2 Orthophosphate (R00425, EC 3.5.4.25). Catalysed by GTP cyclohydrolase II: ANH9381_2067.
2) 2,5-Diamino-6-(5-phospho-D-ribosylamino)pyrimidin-4(3H)-one <=> 5-Amino-6-(5'-phosphoribosylamino)uracil. 2,5-Diamino-6-(5-phospho-D-ribosylamino)pyrimidin-4(3H)-one + H2O <=> 5-Amino-6-(5'-phosphoribosylamino)uracil + Ammonia (R03459, EC 3.5.4.26). Catalysed by diaminohydroxyphosphoribosylaminopyrimidine deaminase / 5-amino-6-(5-phosphoribosylamino)uracil reductase: ANH9381_1427.
3) 5-Amino-6-(5'-phosphoribosylamino)uracil <=> 5-Amino-6-(5'-phospho-D-ribitylamino)uracil. 5-Amino-6-(5'-phospho-D-ribitylamino)uracil + NADP+ <=> 5-Amino-6-(5'-phosphoribosylamino)uracil + NADPH + H+ (R03458, EC 1.1.1.193). Catalysed by diaminohydroxyphosphoribosylaminopyrimidine deaminase / 5-amino-6-(5-phosphoribosylamino)uracil reductase: ANH9381_1427.
4) 5-Amino-6-(5'-phospho-D-ribitylamino)uracil <=> 5-Amino-6-(1-D-ribitylamino)uracil. 5-Amino-6-(5'-phospho-D-ribitylamino)uracil + H2O <=> 5-Amino-6-(1-D-ribitylamino)uracil + Orthophosphate (R07280, EC 3.1.3.104). Catalysed by FMN hydrolase / 5-amino-6-(5-phospho-D-ribitylamino)uracil phosphatase: ANH9381_0840.
5) New starting compound: D-Ribulose 5-phosphate <=> L-3,4-Dihydroxybutan-2-one 4-phosphate. D-Ribulose 5-phosphate <=> L-3,4-Dihydroxybutan-2-one 4-phosphate + Formate (R07281, EC 4.1.99.12). Catalysed by 3,4-dihydroxy 2-butanone 4-phosphate synthase: ANH9381_0484.
6) 5-Amino-6-(1-D-ribitylamino)uracil + L-3,4-Dihydroxybutan-2-one 4-phosphate <=> 6,7-Dimethyl-8-(D-ribityl)lumazine. 5-Amino-6-(1-D-ribitylamino)uracil + L-3,4-Dihydroxybutan-2-one 4-phosphate <=> 6,7-Dimethyl-8-(D-ribityl)lumazine + 2 H2O + Orthophosphate (R04457, EC 2.5.1.78). Catalysed by 6,7-dimethyl-8-ribityllumazine synthase: ANH9381_1322.
7) 6,7-Dimethyl-8-(D-ribityl)lumazine <=> Riboflavin. 2 6,7-Dimethyl-8-(D-ribityl)lumazine <=> Riboflavin + 5-Amino-6-(1-D-ribitylamino)uracil (R00066, EC 2.5.1.9). Catalysed by riboflavin synthase: ANH9381_1353.
8) Riboflavin <=> FMN. ATP + Riboflavin <=> ADP + FMN (R00549, EC 2.7.1.26). Catalysed by riboflavin kinase / FMN adenylyltransferase: ANH9381_0108.
9) FMN <=> FAD. ATP + FMN <=> Diphosphate + FAD (R00161, EC 2.7.7.2). Catalysed by riboflavin kinase / FMN adenylyltransferase: ANH9381_0108.

[Shikimate pathway, phosphoenolpyruvate + erythrose-4P => chorismate (module M00022, complete in this genome)]
1) Phosphoenolpyruvate + D-Erythrose 4-phosphate <=> 2-Dehydro-3-deoxy-D-arabino-heptonate 7-phosphate. Phosphoenolpyruvate + D-Erythrose 4-phosphate + H2O <=> 2-Dehydro-3-deoxy-D-arabino-heptonate 7-phosphate + Orthophosphate (R01826, EC 2.5.1.54). Catalysed by 3-deoxy-7-phosphoheptulonate synthase: ANH9381_1317.
2) 2-Dehydro-3-deoxy-D-arabino-heptonate 7-phosphate <=> 3-Dehydroquinate. 2-Dehydro-3-deoxy-D-arabino-heptonate 7-phosphate <=> 3-Dehydroquinate + Orthophosphate (R03083, EC 4.2.3.4). Catalysed by 3-dehydroquinate synthase: ANH9381_0771.
3) 3-Dehydroquinate <=> 3-Dehydroshikimate. 3-Dehydroquinate <=> 3-Dehydroshikimate + H2O (R03084, EC 4.2.1.10). Catalysed by 3-dehydroquinate dehydratase II: ANH9381_0280.
4) 3-Dehydroshikimate <=> Shikimate. Shikimate + NADP+ <=> 3-Dehydroshikimate + NADPH + H+ (R02413, EC 1.1.1.25). Catalysed by shikimate dehydrogenase: ANH9381_0555.
5) Shikimate <=> Shikimate 3-phosphate. ATP + Shikimate <=> ADP + Shikimate 3-phosphate (R02412, EC 2.7.1.71). Catalysed by shikimate kinase: ANH9381_0770.
6) Shikimate 3-phosphate <=> 5-O-(1-Carboxyvinyl)-3-phosphoshikimate. Phosphoenolpyruvate + Shikimate 3-phosphate <=> Orthophosphate + 5-O-(1-Carboxyvinyl)-3-phosphoshikimate (R03460, EC 2.5.1.19). Catalysed by 3-phosphoshikimate 1-carboxyvinyltransferase: ANH9381_2172.
7) 5-O-(1-Carboxyvinyl)-3-phosphoshikimate <=> Chorismate. 5-O-(1-Carboxyvinyl)-3-phosphoshikimate <=> Chorismate + Orthophosphate (R01714, EC 4.2.3.5). Catalysed by chorismate synthase: ANH9381_1984.

[Tryptophan biosynthesis, chorismate => tryptophan (module M00023, complete in this genome)]
1) Chorismate <=> Anthranilate. Chorismate + Ammonia <=> Anthranilate + Pyruvate + H2O (R00985, EC 4.1.3.27). Catalysed by anthranilate synthase component I: ANH9381_1714; anthranilate synthase component II: ANH9381_1715. Alternatively: Chorismate + L-Glutamine <=> Anthranilate + Pyruvate + L-Glutamate (R00986, EC 4.1.3.27). Catalysed by anthranilate synthase component I: ANH9381_1714; anthranilate synthase component II: ANH9381_1715.
2) Anthranilate <=> N-(5-Phospho-D-ribosyl)anthranilate. N-(5-Phospho-D-ribosyl)anthranilate + Diphosphate <=> Anthranilate + 5-Phospho-alpha-D-ribose 1-diphosphate (R01073, EC 2.4.2.18). Catalysed by anthranilate phosphoribosyltransferase: ANH9381_1717.
3) N-(5-Phospho-D-ribosyl)anthranilate <=> 1-(2-Carboxyphenylamino)-1-deoxy-D-ribulose 5-phosphate (R03509, EC 5.3.1.24). Catalysed by indole-3-glycerol phosphate synthase / phosphoribosylanthranilate isomerase: ANH9381_1720.
4) 1-(2-Carboxyphenylamino)-1-deoxy-D-ribulose 5-phosphate <=> Indoleglycerol phosphate. 1-(2-Carboxyphenylamino)-1-deoxy-D-ribulose 5-phosphate <=> Indoleglycerol phosphate + CO2 + H2O (R03508, EC 4.1.1.48). Catalysed by indole-3-glycerol phosphate synthase / phosphoribosylanthranilate isomerase: ANH9381_1720.
5) Indoleglycerol phosphate <=> L-Tryptophan. L-Serine + Indoleglycerol phosphate <=> L-Tryptophan + D-Glyceraldehyde 3-phosphate + H2O (R02722, EC 4.2.1.20). Catalysed by tryptophan synthase alpha chain: ANH9381_1733; tryptophan synthase beta chain: ANH9381_1732.

[Threonine biosynthesis, aspartate => homoserine => threonine (module M00018, complete in this genome)]
1) L-Aspartate <=> 4-Phospho-L-aspartate. ATP + L-Aspartate <=> ADP + 4-Phospho-L-aspartate (R00480, EC 2.7.2.4). Catalysed by bifunctional aspartokinase / homoserine dehydrogenase 1: ANH9381_1861.
2) 4-Phospho-L-aspartate <=> L-Aspartate 4-semialdehyde. L-Aspartate 4-semialdehyde + Orthophosphate + NADP+ <=> 4-Phospho-L-aspartate + NADPH + H+ (R02291, EC 1.2.1.11). Catalysed by aspartate-semialdehyde dehydrogenase: ANH9381_0831.
3) L-Aspartate 4-semialdehyde <=> L-Homoserine. L-Homoserine + NAD+ <=> L-Aspartate 4-semialdehyde + NADH + H+ (R01773, EC 1.1.1.3). Catalysed by bifunctional aspartokinase / homoserine dehydrogenase 1: ANH9381_1861. Alternatively: L-Homoserine + NADP+ <=> L-Aspartate 4-semialdehyde + NADPH + H+ (R01775, EC 1.1.1.3). Catalysed by bifunctional aspartokinase / homoserine dehydrogenase 1: ANH9381_1861.
4) L-Homoserine <=> O-Phospho-L-homoserine. ATP + L-Homoserine <=> ADP + O-Phospho-L-homoserine (R01771, EC 2.7.1.39). Catalysed by homoserine kinase: ANH9381_1862.
5) O-Phospho-L-homoserine <=> L-Threonine. O-Phospho-L-homoserine + H2O <=> L-Threonine + Orthophosphate (R01466, EC 4.2.3.1). Catalysed by threonine synthase: ANH9381_1864.

[dTDP-L-Rha biosynthesis, Glc-1P => dTDP-L-Rha (module M00793, complete in this genome)]
1) D-Glucose 1-phosphate <=> dTDP-glucose. dTTP + D-Glucose 1-phosphate <=> Diphosphate + dTDP-glucose (R02328, EC 2.7.7.24). Catalysed by glucose-1-phosphate thymidylyltransferase: ANH9381_2090.
2) dTDP-glucose <=> dTDP-4-oxo-6-deoxy-D-glucose. dTDP-glucose <=> dTDP-4-oxo-6-deoxy-D-glucose + H2O (R06513, EC 4.2.1.46). Catalysed by dTDP-glucose 4,6-dehydratase: ANH9381_2070, ANH9381_2091.
3) dTDP-4-oxo-6-deoxy-D-glucose <=> dTDP-4-dehydro-beta-L-rhamnose (R06514, EC 5.1.3.13). Catalysed by dTDP-4-dehydrorhamnose 3,5-epimerase: ANH9381_2088.
4) dTDP-4-dehydro-beta-L-rhamnose <=> dTDP-L-rhamnose. dTDP-L-rhamnose + NADP+ <=> dTDP-4-dehydro-beta-L-rhamnose + NADPH + H+ (R02777, EC 1.1.1.133). Catalysed by dTDP-4-dehydrorhamnose reductase: ANH9381_2089.

[Cysteine biosynthesis, serine => cysteine (module M00021, complete in this genome)]
1) L-Serine <=> O-Acetyl-L-serine. L-Serine + Acetyl-CoA <=> O-Acetyl-L-serine + CoA (R00586, EC 2.3.1.30). Catalysed by serine O-acetyltransferase: ANH9381_0633.
2) O-Acetyl-L-serine + Hydrogen sulfide <=> L-Cysteine. O-Acetyl-L-serine + Hydrogen sulfide <=> L-Cysteine + Acetate (R00897, EC 2.5.1.47). Catalysed by cysteine synthase: ANH9381_1902.

[Heme biosynthesis, plants and bacteria, glutamate => heme (module M00121, partly present)]
1) L-Glutamate <=> L-Glutamyl-tRNA(Glu). Reaction R05578.
2) L-Glutamyl-tRNA(Glu) <=> (S)-4-Amino-5-oxopentanoate. L-Glutamyl-tRNA(Glu) + NADPH + H+ <=> (S)-4-Amino-5-oxopentanoate + tRNA(Glu) + NADP+ (R04109, EC 1.2.1.70). Catalysed by glutamyl-tRNA reductase: ANH9381_1490.
3) (S)-4-Amino-5-oxopentanoate <=> 5-Aminolevulinate. 5-Aminolevulinate <=> (S)-4-Amino-5-oxopentanoate (R02272, EC 5.4.3.8). Catalysed by glutamate-1-semialdehyde 2,1-aminomutase: ANH9381_1920.
4) 5-Aminolevulinate <=> Porphobilinogen. 2 5-Aminolevulinate <=> Porphobilinogen + 2 H2O (R00036, EC 4.2.1.24). Catalysed by porphobilinogen synthase: ANH9381_0880.
5) Porphobilinogen <=> Hydroxymethylbilane. 4 Porphobilinogen + H2O <=> Hydroxymethylbilane + 4 Ammonia (R00084, EC 2.5.1.61). Catalysed by hydroxymethylbilane synthase: ANH9381_1026.
6) Hydroxymethylbilane <=> Uroporphyrinogen III. Hydroxymethylbilane <=> Uroporphyrinogen III + H2O (R03165, EC 4.2.1.75). Catalysed by uroporphyrinogen-III synthase: ANH9381_1027.
7) Uroporphyrinogen III <=> Coproporphyrinogen III. Uroporphyrinogen III <=> Coproporphyrinogen III + 4 CO2 (R03197, EC 4.1.1.37). Catalysed by uroporphyrinogen decarboxylase: ANH9381_1017.
8) Coproporphyrinogen III <=> Protoporphyrinogen IX. Coproporphyrinogen III + 2 S-Adenosyl-L-methionine <=> Protoporphyrinogen IX + 2 CO2 + 2 L-Methionine + 2 5'-Deoxyadenosine (R06895, EC 1.3.98.3). Catalysed by oxygen-independent coproporphyrinogen III oxidase: ANH9381_0287.
9) Protoporphyrinogen IX <=> Protoporphyrin. Protoporphyrinogen IX + 3 Quinone <=> Protoporphyrin + 3 Hydroquinone (R09489, EC 1.3.5.3). Catalysed by menaquinone-dependent protoporphyrinogen oxidase: ANH9381_0797.
10) Protoporphyrin <=> Heme. Protoporphyrin + Fe2+ <=> Heme + 2 H+ (R00310, EC 4.98.1.1). Catalysed by protoporphyrin/coproporphyrin ferrochelatase: ANH9381_1946.

[Menaquinone biosynthesis, chorismate (+ polyprenyl-PP) => menaquinol (module M00116, partly present)]
1) Chorismate <=> Isochorismate (R01717, EC 5.4.4.2). Catalysed by menaquinone-specific isochorismate synthase: ANH9381_0203.
2) Isochorismate <=> 2-Succinyl-5-enolpyruvyl-6-hydroxy-3-cyclohexene-1-carboxylate. Isochorismate + 2-Oxoglutarate <=> 2-Succinyl-5-enolpyruvyl-6-hydroxy-3-cyclohexene-1-carboxylate + CO2 (R08165, EC 2.2.1.9). Catalysed by 2-succinyl-5-enolpyruvyl-6-hydroxy-3-cyclohexene-1-carboxylate synthase: ANH9381_0204.
3) 2-Succinyl-5-enolpyruvyl-6-hydroxy-3-cyclohexene-1-carboxylate <=> (1R,6R)-6-Hydroxy-2-succinylcyclohexa-2,4-diene-1-carboxylate. 2-Succinyl-5-enolpyruvyl-6-hydroxy-3-cyclohexene-1-carboxylate <=> (1R,6R)-6-Hydroxy-2-succinylcyclohexa-2,4-diene-1-carboxylate + Pyruvate (R08166, EC 4.2.99.20). Catalysed by 2-succinyl-6-hydroxy-2,4-cyclohexadiene-1-carboxylate synthase: ANH9381_0205.
4) (1R,6R)-6-Hydroxy-2-succinylcyclohexa-2,4-diene-1-carboxylate <=> 2-Succinylbenzoate. 2-Succinylbenzoate + H2O <=> (1R,6R)-6-Hydroxy-2-succinylcyclohexa-2,4-diene-1-carboxylate (R04031, EC 4.2.1.113). Catalysed by o-succinylbenzoate synthase: ANH9381_0281.
5) 2-Succinylbenzoate <=> 2-Succinylbenzoyl-CoA. ATP + 2-Succinylbenzoate + CoA <=> AMP + Diphosphate + 2-Succinylbenzoyl-CoA (R04030, EC 6.2.1.26). Catalysed by o-succinylbenzoate---CoA ligase: ANH9381_1986.
6) 2-Succinylbenzoyl-CoA <=> 1,4-Dihydroxy-2-naphthoyl-CoA. 2-Succinylbenzoyl-CoA <=> 1,4-Dihydroxy-2-naphthoyl-CoA + H2O (R07263, EC 4.1.3.36). Catalysed by naphthoate synthase: ANH9381_0284.
7) 1,4-Dihydroxy-2-naphthoyl-CoA <=> 1,4-Dihydroxy-2-naphthoate. 1,4-Dihydroxy-2-naphthoyl-CoA + H2O <=> 1,4-Dihydroxy-2-naphthoate + CoA (R07262, EC 3.1.2.28). Catalysed by 1,4-dihydroxy-2-naphthoyl-CoA hydrolase: ANH9381_1945.
8) 1,4-Dihydroxy-2-naphthoate + all-trans-Polyprenyl diphosphate <=> Demethylmenaquinol. all-trans-Polyprenyl diphosphate + 1,4-Dihydroxy-2-naphthoate <=> Demethylmenaquinol + Diphosphate + CO2 (R10757, EC 2.5.1.74). Catalysed by 1,4-dihydroxy-2-naphthoate polyprenyltransferase: ANH9381_0240.
9) Demethylmenaquinol <=> Menaquinol. Reaction R09736.

[C5 isoprenoid biosynthesis, non-mevalonate pathway (module M00096, partly present)]
1) D-Glyceraldehyde 3-phosphate + Pyruvate <=> 1-Deoxy-D-xylulose 5-phosphate. Pyruvate + D-Glyceraldehyde 3-phosphate <=> 1-Deoxy-D-xylulose 5-phosphate + CO2 (R05636, EC 2.2.1.7). Catalysed by 1-deoxy-D-xylulose-5-phosphate synthase: ANH9381_1630.
2) 1-Deoxy-D-xylulose 5-phosphate <=> 2-C-Methyl-D-erythritol 4-phosphate. 2-C-Methyl-D-erythritol 4-phosphate + NADP+ <=> 1-Deoxy-D-xylulose 5-phosphate + NADPH + H+ (R05688, EC 1.1.1.267). Catalysed by 1-deoxy-D-xylulose-5-phosphate reductoisomerase: ANH9381_0571.
3) 2-C-Methyl-D-erythritol 4-phosphate <=> 4-(Cytidine 5'-diphospho)-2-C-methyl-D-erythritol. 2-C-Methyl-D-erythritol 4-phosphate + CTP <=> 4-(Cytidine 5'-diphospho)-2-C-methyl-D-erythritol + Diphosphate (R05633, EC 2.7.7.60). Catalysed by 2-C-methyl-D-erythritol 4-phosphate cytidylyltransferase: ANH9381_0690.
4) 4-(Cytidine 5'-diphospho)-2-C-methyl-D-erythritol <=> 2-Phospho-4-(cytidine 5'-diphospho)-2-C-methyl-D-erythritol. 4-(Cytidine 5'-diphospho)-2-C-methyl-D-erythritol + ATP <=> 2-Phospho-4-(cytidine 5'-diphospho)-2-C-methyl-D-erythritol + ADP (R05634, EC 2.7.1.148). Catalysed by 4-diphosphocytidyl-2-C-methyl-D-erythritol kinase: ANH9381_2162.
5) 2-Phospho-4-(cytidine 5'-diphospho)-2-C-methyl-D-erythritol <=> 2-C-Methyl-D-erythritol 2,4-cyclodiphosphate. 2-Phospho-4-(cytidine 5'-diphospho)-2-C-methyl-D-erythritol <=> 2-C-Methyl-D-erythritol 2,4-cyclodiphosphate + CMP (R05637, EC 4.6.1.12). Catalysed by 2-C-methyl-D-erythritol 2,4-cyclodiphosphate synthase: ANH9381_0691.
6) 2-C-Methyl-D-erythritol 2,4-cyclodiphosphate <=> 1-Hydroxy-2-methyl-2-butenyl 4-diphosphate. 2-C-Methyl-D-erythritol 2,4-cyclodiphosphate + 2 Reduced ferredoxin <=> 1-Hydroxy-2-methyl-2-butenyl 4-diphosphate + H2O + 2 Oxidized ferredoxin (R08689, EC 1.17.7.1). Catalysed by (E)-4-hydroxy-3-methylbut-2-enyl-diphosphate synthase: ANH9381_0215. Alternatively: 1-Hydroxy-2-methyl-2-butenyl 4-diphosphate + H2O + Oxidized flavodoxin <=> 2-C-Methyl-D-erythritol 2,4-cyclodiphosphate + Reduced flavodoxin (R10859, EC 1.17.7.3). Catalysed by (E)-4-hydroxy-3-methylbut-2-enyl-diphosphate synthase: ANH9381_0215.
7) 1-Hydroxy-2-methyl-2-butenyl 4-diphosphate <=> Isopentenyl diphosphate. 1-Hydroxy-2-methyl-2-butenyl 4-diphosphate + 2 Reduced ferredoxin + 2 H+ <=> Isopentenyl diphosphate + 2 Oxidized ferredoxin + H2O (R05884, EC 1.17.7.4). Catalysed by 4-hydroxy-3-methylbut-2-en-1-yl diphosphate reductase: ANH9381_0112.
8) Isopentenyl diphosphate <=> Dimethylallyl diphosphate. Reaction R01123.

[Lysine biosynthesis, DAP aminotransferase pathway, aspartate => lysine (module M00527, partly present)]
1) L-Aspartate <=> 4-Phospho-L-aspartate. Reaction R00480 (ANH9381_1861), as in step 1 of module M00018.
2) 4-Phospho-L-aspartate <=> L-Aspartate 4-semialdehyde. Reaction R02291 (ANH9381_0831), as in step 2 of module M00018.
3) L-Aspartate 4-semialdehyde <=> (2S,4S)-4-Hydroxy-2,3,4,5-tetrahydrodipicolinate. L-Aspartate 4-semialdehyde + Pyruvate <=> (2S,4S)-4-Hydroxy-2,3,4,5-tetrahydrodipicolinate + H2O (R10147, EC 4.3.3.7). Catalysed by 4-hydroxy-tetrahydrodipicolinate synthase: ANH9381_1852.
4) (2S,4S)-4-Hydroxy-2,3,4,5-tetrahydrodipicolinate <=> 2,3,4,5-Tetrahydrodipicolinate. 2,3,4,5-Tetrahydrodipicolinate + NAD+ + H2O <=> (2S,4S)-4-Hydroxy-2,3,4,5-tetrahydrodipicolinate + NADH + H+ (R04198, EC 1.17.1.8). Catalysed by 4-hydroxy-tetrahydrodipicolinate reductase: ANH9381_1327. Alternatively: 2,3,4,5-Tetrahydrodipicolinate + NADP+ + H2O <=> (2S,4S)-4-Hydroxy-2,3,4,5-tetrahydrodipicolinate + NADPH + H+ (R04199, EC 1.17.1.8). Catalysed by 4-hydroxy-tetrahydrodipicolinate reductase: ANH9381_1327.
5) 2,3,4,5-Tetrahydrodipicolinate <=> LL-2,6-Diaminoheptanedioate. Reaction R07613.
6) LL-2,6-Diaminoheptanedioate <=> meso-2,6-Diaminoheptanedioate (R02735, EC 5.1.1.7). Catalysed by diaminopimelate epimerase: ANH9381_0838.
7) meso-2,6-Diaminoheptanedioate <=> L-Lysine. meso-2,6-Diaminoheptanedioate <=> L-Lysine + CO2 (R00451, EC 4.1.1.20). Catalysed by diaminopimelate decarboxylase: ANH9381_1054.

[Ornithine-ammonia cycle (module M00978, partly present)]
1) Ammonia <=> L-Glutamine. ATP + L-Glutamate + Ammonia <=> ADP + Orthophosphate + L-Glutamine (R00253, EC 6.3.1.2). Catalysed by glutamine synthetase: ANH9381_1843.
2) L-Glutamine <=> Carbamoyl phosphate. Reaction R00575.
3) Carbamoyl phosphate <=> L-Citrulline. Carbamoyl phosphate + L-Ornithine <=> Orthophosphate + L-Citrulline (R01398, EC 2.1.3.3). Catalysed by ornithine carbamoyltransferase: ANH9381_0416.
4) L-Citrulline <=> N-(L-Arginino)succinate. ATP + L-Citrulline + L-Aspartate <=> AMP + Diphosphate + N-(L-Arginino)succinate (R01954, EC 6.3.4.5). Catalysed by argininosuccinate synthase: ANH9381_1465.
5) N-(L-Arginino)succinate <=> L-Arginine. N-(L-Arginino)succinate <=> Fumarate + L-Arginine (R01086, EC 4.3.2.1). Catalysed by argininosuccinate lyase: ANH9381_0304.
6) L-Arginine <=> CO2 + Ammonia. Reaction R13308.

[Phenylalanine biosynthesis, chorismate => phenylpyruvate => phenylalanine (module M00024, partly present)]
1) Chorismate <=> Prephenate (R01715, EC 5.4.99.5). Catalysed by chorismate mutase / prephenate dehydratase: ANH9381_1119; chorismate mutase / prephenate dehydrogenase: ANH9381_1584.
2) Prephenate <=> Phenylpyruvate. Prephenate <=> Phenylpyruvate + H2O + CO2 (R01373, EC 4.2.1.51). Catalysed by chorismate mutase / prephenate dehydratase: ANH9381_1119.
3) Phenylpyruvate <=> L-Phenylalanine. L-Phenylalanine + 2-Oxoglutarate <=> Phenylpyruvate + L-Glutamate (R00694, EC 2.6.1.1, 2.6.1.9). Catalysed by aspartate aminotransferase: ANH9381_1687; histidinol-phosphate aminotransferase: ANH9381_2171, ANH9381_2184.

[Trehalose biosynthesis, D-glucose-1P => trehalose (module M00565, partly present)]
1) D-Glucose 1-phosphate <=> ADP-glucose. ATP + D-Glucose 1-phosphate <=> Diphosphate + ADP-glucose (R00948, EC 2.7.7.27). Catalysed by glucose-1-phosphate adenylyltransferase: ANH9381_1655.
2) ADP-glucose <=> Amylose. ADP-glucose + Amylose <=> ADP + Amylose (R02421, EC 2.4.1.21). Catalysed by starch synthase: ANH9381_1656.
3) Amylose <=> Starch (R02110, EC 2.4.1.18). Catalysed by 1,4-alpha-glucan branching enzyme: ANH9381_1653.
4) Starch <=> Maltodextrin. Reaction R11261.
5) Maltodextrin <=> 1-alpha-D-[(1->4)-alpha-D-Glucosyl](n-1)-alpha-D-glucopyranoside. Reaction R01824.
6) 1-alpha-D-[(1->4)-alpha-D-Glucosyl](n-1)-alpha-D-glucopyranoside <=> alpha,alpha-Trehalose. Reaction R11256.

[C10-C20 isoprenoid biosynthesis, bacteria (module M00364, partly present)]
1) Dimethylallyl diphosphate + Isopentenyl diphosphate <=> Geranyl diphosphate. Dimethylallyl diphosphate + Isopentenyl diphosphate <=> Diphosphate + Geranyl diphosphate (R01658, EC 2.5.1.1). Catalysed by farnesyl diphosphate synthase: ANH9381_1631.
2) Geranyl diphosphate + Isopentenyl diphosphate <=> trans,trans-Farnesyl diphosphate. Geranyl diphosphate + Isopentenyl diphosphate <=> Diphosphate + trans,trans-Farnesyl diphosphate (R02003, EC 2.5.1.10). Catalysed by farnesyl diphosphate synthase: ANH9381_1631.
3) trans,trans-Farnesyl diphosphate + Isopentenyl diphosphate <=> Geranylgeranyl diphosphate. Reaction R02061.

[Further reactions]
* Acetyl-CoA <=> Acetoacetyl-CoA. 2 Acetyl-CoA <=> CoA + Acetoacetyl-CoA (R00238, EC 2.3.1.9). Catalysed by acetyl-CoA C-acetyltransferase: ANH9381_0412.
* Pyruvate <=> (S)-2-Acetolactate. (S)-2-Acetolactate + CO2 <=> 2 Pyruvate (R00226, EC 2.2.1.6). Catalysed by acetolactate synthase I/II/III large subunit: ANH9381_0682.
* 3-Methyl-2-oxobutanoic acid <=> L-Valine. L-Valine + 2-Oxoglutarate <=> 3-Methyl-2-oxobutanoic acid + L-Glutamate (R01214, EC 2.6.1.42). Catalysed by branched-chain amino acid aminotransferase: ANH9381_1431.
* 2-Oxobutanoate <=> (S)-2-Aceto-2-hydroxybutanoate. Pyruvate + 2-Oxobutanoate <=> (S)-2-Aceto-2-hydroxybutanoate + CO2 (R08648, EC 2.2.1.6). Catalysed by acetolactate synthase I/II/III large subunit: ANH9381_0682.
* (S)-3-Methyl-2-oxopentanoic acid <=> L-Isoleucine. L-Isoleucine + 2-Oxoglutarate <=> (S)-3-Methyl-2-oxopentanoic acid + L-Glutamate (R02199, EC 2.6.1.42). Catalysed by branched-chain amino acid aminotransferase: ANH9381_1431.
* Phosphoribosyl-AMP <=> 5-(5-Phospho-D-ribosylaminoformimino)-1-(5-phosphoribosyl)-imidazole-4-carboxamide. Phosphoribosyl-AMP + H2O <=> 5-(5-Phospho-D-ribosylaminoformimino)-1-(5-phosphoribosyl)-imidazole-4-carboxamide (R04037, EC 3.5.4.19). Catalysed by phosphoribosyl-AMP cyclohydrolase: ANH9381_0827.
* 3-(Imidazol-4-yl)-2-oxopropyl phosphate <=> L-Histidinol phosphate. L-Histidinol phosphate + 2-Oxoglutarate <=> 3-(Imidazol-4-yl)-2-oxopropyl phosphate + L-Glutamate (R03243, EC 2.6.1.9). Catalysed by histidinol-phosphate aminotransferase: ANH9381_2171, ANH9381_2184.
* 2-Phosphoglycolate <=> Glycolate. 2-Phosphoglycolate + H2O <=> Glycolate + Orthophosphate (R01334, EC 3.1.3.18). Catalysed by phosphoglycolate phosphatase: ANH9381_0687.
* Hydrogen peroxide <=> Oxygen. 2 Hydrogen peroxide <=> Oxygen + 2 H2O (R00009, EC 1.11.1.6). Catalysed by catalase: ANH9381_0306.
* Glycine <=> L-Serine. 5,10-Methylenetetrahydrofolate + Glycine + H2O <=> Tetrahydrofolate + L-Serine (R00945, EC 2.1.2.1). Catalysed by glycine hydroxymethyltransferase: ANH9381_2216.
* Hydroxypyruvate <=> D-Glycerate. D-Glycerate + NAD+ <=> Hydroxypyruvate + NADH + H+ (R01388, EC 1.1.1.29). Catalysed by glycerate dehydrogenase: ANH9381_1313.
* Glycine <=> Ammonia. Glycine + Tetrahydrofolate + NAD+ <=> 5,10-Methylenetetrahydrofolate + Ammonia + CO2 + NADH + H+ (R01221, EC 1.4.1.27). Catalysed by dihydrolipoyl dehydrogenase: ANH9381_1579.
* Chorismate <=> 4-Hydroxybenzoate. 4-Hydroxybenzoate + Pyruvate <=> Chorismate (R01302, EC 4.1.3.40). Catalysed by chorismate lyase: ANH9381_1809.
* D-Fructose 6-phosphate <=> D-Mannose 6-phosphate. D-Mannose 6-phosphate <=> D-Fructose 6-phosphate (R00772, EC 5.3.1.8). Catalysed by mannose-6-phosphate isomerase: ANH9381_1485.
* D-Mannose 6-phosphate <=> D-Mannose 1-phosphate (R01818, EC 5.4.2.8). Catalysed by phosphomannomutase: ANH9381_0469, ANH9381_0984.
* Uroporphyrinogen III <=> Precorrin 2. 2 S-Adenosyl-L-methionine + Uroporphyrinogen III <=> 2 S-Adenosyl-L-homocysteine + Precorrin 2 (R03194, EC 2.1.1.107). Catalysed by uroporphyrin-III C-methyltransferase: ANH9381_1028.
